Folate Biosynthesis in Staphylococcus aureus subsp. aureus NCTC 8325
Subsystem of Staphylococcus_aureus_subsp._aureus_NCTC_8325_SEED_model (yw595/SEED), a genome-scale metabolic model of Staphylococcus aureus subsp. aureus NCTC 8325. It holds 17 reactions and 13 genes.

- H2O + GTP => Formamidopyrimidine nucleoside triphosphate in the cytosol. GTP 7,8-8,9-dihydrolase (EC 3.5.4.16), encoded by peg.534.
- H2O + Formamidopyrimidine nucleoside triphosphate <=> Formate + H+ + 2,5-Diaminopyrimidine nucleoside triphosphate in the cytosol. Formamidopyrimidine nucleoside triphosphate 7,8-8,9-dihydrolase (EC 3.5.4.16), encoded by peg.534.
- ATP + Formate + Tetrahydrofolate <=> ADP + Phosphate + 10-Formyltetrahydrofolate in the cytosol. Formate:tetrahydrofolate ligase (ADP-forming) (EC 3.5.4.9), encoded by peg.1679.
- 2,5-Diaminopyrimidine nucleoside triphosphate <=> 2,5-Diamino-6-(5'-triphosphoryl-3',4'-trihydroxy-2'-oxopentyl)- amino-4-oxopyrimidine in the cytosol. GTP 7,8-8,9-dihydrolase (EC 3.5.4.16), encoded by peg.534.
- 2,5-Diamino-6-(5'-triphosphoryl-3',4'-trihydroxy-2'-oxopentyl)- amino-4-oxopyrimidine => H2O + 7,8-Dihydroneopterin 3'-triphosphate in the cytosol. 2-Amino-4-hydroxy-6-(erythro-1,2,3-trihydroxypropyl) (EC 3.5.4.16), encoded by peg.534.
- Dihydroneopterin <=> Glycolaldehyde + 6-hydroxymethyl dihydropterin in the cytosol. 2-Amino-4-hydroxy-6-(D-erythro-1,2,3-trihydroxypropyl)-7,8- (EC 4.1.2.25), encoded by peg.481.
- ATP + 6-hydroxymethyl dihydropterin <=> AMP + 2-Amino-4-hydroxy-6-hydroxymethyl-7-8-dihydropteridinediphosphate in the cytosol. ATP:2-amino-4-hydroxy-6-hydroxymethyl-7,8-dihydropteridine (EC 2.7.6.3), encoded by peg.482.
- ABEE + 2-Amino-4-hydroxy-6-hydroxymethyl-7-8-dihydropteridinediphosphate => PPi + Dihydropteroate in the cytosol. 2-Amino-4-hydroxy-6-hydroxymethyl-7,8-dihydropteridine- (EC 2.5.1.15), encoded by peg.480.
- ABEE + 6-hydroxymethyl dihydropterin <=> H2O + Dihydropteroate in the cytosol. 2-Amino-4-hydroxy-6-hydroxymethyl-7,8-dihydropteridine:4- (EC 2.5.1.15), encoded by peg.480.
- ATP + L-Glutamate + Dihydropteroate => ADP + Phosphate + H+ + Dihydrofolate in the cytosol. 7,8-dihydropteroate:L-glutamate ligase (ADP-forming) (EC 6.3.2.17), encoded by peg.1549.
- NADP + Tetrahydrofolate <=> NADPH + H+ + Dihydrofolate in the cytosol. 5,6,7,8-Tetrahydrofolate:NADP+ oxidoreductase (EC 1.5.1.3), encoded by peg.1351.
- NADP + Dihydrofolate <=> NADPH + H+ + Folate in the cytosol. Dihydrofolate:NADP+ oxidoreductase (EC 1.5.1.3), encoded by peg.1351.
- H2O + Glycine + 5-10-Methylenetetrahydrofolate <=> L-Serine + Tetrahydrofolate in the cytosol. 5,10-Methylenetetrahydrofolate:glycine hydroxymethyltransferase (EC 2.1.2.1), encoded by peg.2222.
- ATP + L-Glutamate + Tetrahydrofolate => ADP + Phosphate + H+ + THF-L-glutamate in the cytosol. Tetrahydrofolate:L-glutamate gamma-ligase (ADP-forming) (EC 6.3.2.17), encoded by peg.1549.
- NADP + 5-10-Methylenetetrahydrofolate <=> NADPH + 5-10-Methenyltetrahydrofolate in the cytosol. 5,10-methylenetetrahydrofolate:NADP+ oxidoreductase (EC 1.5.1.5), encoded by peg.966.
- L-Glutamine + Chorismate <=> L-Glutamate + ADC in the cytosol. chorismate:L-glutamine aminotransferase (EC 2.6.1.85), encoded by (peg.694 and peg.695) or (peg.893).
- ADC => Pyruvate + H+ + ABEE in the cytosol. 4-amino-4-deoxychorismate pyruvate-lyase (EC 4.1.3.38), encoded by peg.696.

Genes: peg.534, peg.480, peg.696, peg.481, peg.2222, peg.966, peg.1549, peg.482, peg.1679, peg.694, peg.695, peg.893, peg.1351